Cardiolipin Biosynthesis CL(18:0/20:0/20:3(5Z,8Z,11Z)/20:5(5Z,8Z,11Z,14Z,17Z)) (SMP0084698, PW085716)

Organism: Caenorhabditis elegans
Category: Metabolic

Summary:
Cardiolipin (CL) is an important component of the inner mitochondrial membrane where it constitutes about 20% of the total lipid composition. It is essential for the optimal function of numerous enzymes that are involved in mitochondrial energy metabolism (Wikipedia). Cardiolipin biosynthesis occurs mainly in the mitochondria, but there also exists an alternative synthesis route for CDP-diacylglycerol that takes place in the endoplasmic reticulum. This second route may supplement this pathway. All membrane-localized enzymes are coloured dark green in the image. First, dihydroxyacetone phosphate (or glycerone phosphate) from glycolysis is used by the cytosolic enzyme glycerol-3-phosphate dehydrogenase [NAD(+)] to synthesize sn-glycerol 3-phosphate. Second, the mitochondrial outer membrane enzyme glycerol-3-phosphate acyltransferase esterifies an acyl-group to the sn-1 position of sn-glycerol 3-phosphate to form 1-acyl-sn-glycerol 3-phosphate (lysophosphatidic acid or LPA). Third, the enzyme 1-acyl-sn-glycerol-3-phosphate acyltransferase converts LPA into phosphatidic acid (PA or 1,2-diacyl-sn-glycerol 3-phosphate) by esterifying an acyl-group to the sn-2 position of the glycerol backbone. PA is then transferred to the inner mitochondrial membrane to continue cardiolipin synthesis. Fourth, magnesium-dependent phosphatidate cytidylyltransferase catalyzes the conversion of PA into CDP-diacylglycerol. Fifth, CDP-diacylglycerol--glycerol-3-phosphate 3-phosphatidyltransferase synthesizes phosphatidylglycerophosphate (PGP). Sixth, phosphatidylglycerophosphatase and protein-tyrosine phosphatase dephosphorylates PGP to form phosphatidylglycerol (PG). Last, cardiolipin synthase catalyzes the synthesis of cardiolipin by transferring a phosphatidyl group from a second CDP-diacylglycerol to PG.

Proteins:
Probable glycerol-3-phosphate dehydrogenase 2 (gpdh-2, P34517); Probable cardiolipin synthase (CMP-forming) (crls-1, O01916); Uncharacterized protein (F13D11.3, Q19388); CDP-diacylglycerol--glycerol-3-phosphate 3-phosphatidyltransferase (pgs-1, Q9BL79); Phosphatidate cytidylyltransferase (cdgs-1, P53439); Putative 1-acyl-sn-glycerol-3-phosphate acyltransferase acl-1 (acl-1, Q93841); Probable glycerol-3-phosphate acyltransferase, mitochondrial (acl-6, Q22949)

Metabolites:
CDP-DG(18:0/20:0); CDP-DG(20:3(5Z,8Z,11Z)/20:5(5Z,8Z,11Z,14Z,17Z)); CL(18:0/20:0/20:3(5Z,8Z,11Z)/20:5(5Z,8Z,11Z,14Z,17Z)); Coenzyme A; Cytidine monophosphate; Cytidine triphosphate; Dihydroxyacetone phosphate; Eicosanoyl-CoA; Glycerol 3-phosphate; Hydrogen Ion; LPA(18:0/0:0); NAD; NADH; PA(18:0/20:0); PG(18:0/20:0); PGP(18:0/20:0); Phosphate; Pyrophosphate; Stearoyl-CoA; Water

Reactions and transport:
1. NADH + Dihydroxyacetone phosphate + Hydrogen Ion => NAD + Glycerol 3-phosphate; enzyme: Glycerol-3-phosphate dehydrogenase [NAD(+)], cytoplasmic (gpdh-2)
2. Stearoyl-CoA + Glycerol 3-phosphate => Coenzyme A + LPA(18:0/0:0); enzyme: Probable glycerol-3-phosphate acyltransferase, mitochondrial (acl-6)
3. Eicosanoyl-CoA + LPA(18:0/0:0) => Coenzyme A + PA(18:0/20:0); enzyme: Putative 1-acyl-sn-glycerol-3-phosphate acyltransferase acl-1 (acl-1)
4. Transport: PA(18:0/20:0) [Mitochondrial Outer Membrane] => PA(18:0/20:0) [Mitochondrial Inner Membrane]
5. PA(18:0/20:0) + Cytidine triphosphate => CDP-DG(18:0/20:0) + Pyrophosphate; enzyme: Phosphatidate cytidylyltransferase (cdgs-1); EC 2.7.7.41
6. CDP-DG(18:0/20:0) + Glycerol 3-phosphate => Cytidine monophosphate + PGP(18:0/20:0); enzyme: CDP-diacylglycerol--glycerol-3-phosphate 3-phosphatidyltransferase (pgs-1); EC 2.7.8.5
7. Water + PGP(18:0/20:0) => PG(18:0/20:0) + Phosphate; enzyme: Uncharacterized protein (F13D11.3)
8. CDP-DG(20:3(5Z,8Z,11Z)/20:5(5Z,8Z,11Z,14Z,17Z)) + PG(18:0/20:0) => Cytidine monophosphate + CL(18:0/20:0/20:3(5Z,8Z,11Z)/20:5(5Z,8Z,11Z,14Z,17Z)); enzyme: Probable cardiolipin synthase (CMP-forming) (crls-1)

Linked pathways:
Glycolysis via Dihydroxyacetone phosphate